Biosynthesis of secondary metabolites - Metallosphaera javensis (part 2 of 2)
KEGG pathway mjn01110
Organism: Metallosphaera javensis (Prokaryotes > Archaea > Thermoproteota > Metallosphaera)
Derived from the reference map by orthology, which does not show that the pathway is active here.

Further reactions:
D-Mannose 6-phosphate <=> D-Mannose 1-phosphate (R01818, EC 5.4.2.8). Catalysed by phosphomannomutase / phosphoglucomutase: MjAS7_0809.
D-Mannose 1-phosphate <=> GDP-mannose. GTP + D-Mannose 1-phosphate <=> Diphosphate + GDP-mannose (R00885, EC 2.7.7.13). Catalysed by mannose-1-phosphate guanylyltransferase: MjAS7_0188.
Indoleglycerol phosphate <=> Indole. Indoleglycerol phosphate <=> Indole + D-Glyceraldehyde 3-phosphate (R02340, EC 4.2.1.20). Catalysed by tryptophan synthase alpha chain: MjAS7_2815; tryptophan synthase beta chain: MjAS7_2816.
L-Methionine <=> S-Adenosyl-L-methionine. Orthophosphate + Diphosphate + S-Adenosyl-L-methionine <=> ATP + L-Methionine + H2O (R00177, EC 2.5.1.6). Catalysed by S-adenosylmethionine synthetase: MjAS7_0817.
L-Aspartate 4-semialdehyde <=> (2S,4S)-4-Hydroxy-2,3,4,5-tetrahydrodipicolinate. L-Aspartate 4-semialdehyde + Pyruvate <=> (2S,4S)-4-Hydroxy-2,3,4,5-tetrahydrodipicolinate + H2O (R10147, EC 4.3.3.7). Catalysed by 4-hydroxy-tetrahydrodipicolinate synthase: MjAS7_0365.
3-Methyl-2-oxobutanoic acid <=> 2-Dehydropantoate. 5,10-Methylenetetrahydrofolate + 3-Methyl-2-oxobutanoic acid + H2O <=> Tetrahydrofolate + 2-Dehydropantoate (R01226, EC 2.1.2.11). Catalysed by 3-methyl-2-oxobutanoate hydroxymethyltransferase: MjAS7_1377.
alpha-Carotene <=> Zeinoxanthin. alpha-Carotene + 2 Reduced ferredoxin + H+ + Oxygen <=> Zeinoxanthin + 2 Oxidized ferredoxin + H2O (R07530, EC 1.14.15.24). Catalysed by beta-carotene 3-hydroxylase: MjAS7_2116.
Canthaxanthin <=> Phoenicoxanthin. Canthaxanthin + 2 Reduced ferredoxin + H+ + Oxygen <=> Phoenicoxanthin + 2 Oxidized ferredoxin + H2O (R07568, EC 1.14.15.24). Catalysed by beta-carotene 3-hydroxylase: MjAS7_2116.
Phoenicoxanthin <=> Astaxanthin. Phoenicoxanthin + 2 Reduced ferredoxin + H+ + Oxygen <=> Astaxanthin + 2 Oxidized ferredoxin + H2O (R07572, EC 1.14.15.24). Catalysed by beta-carotene 3-hydroxylase: MjAS7_2116.
L-Arogenate <=> L-Phenylalanine. L-Arogenate <=> L-Phenylalanine + H2O + CO2 (R00691, EC 4.2.1.51). Catalysed by prephenate dehydratase: MjAS7_0599.
Acetyl-CoA <=> Malonyl-CoA. ATP + Acetyl-CoA + HCO3- <=> ADP + Orthophosphate + Malonyl-CoA (R00742, EC 6.4.1.2). Catalysed by acetyl-CoA/propionyl-CoA carboxylase: MjAS7_0730; acetyl-CoA/propionyl-CoA carboxylase: MjAS7_2439; biotin carboxyl carrier protein: MjAS7_0731.
Acetate <=> Acetyl-CoA. ATP + Acetate + CoA <=> AMP + Diphosphate + Acetyl-CoA (R00235, EC 6.2.1.1). Catalysed by acetyl-CoA synthetase: MjAS7_0887, MjAS7_2346, MjAS7_2413.
Propanoyl-CoA + Acetyl-CoA <=> 2-Methylacetoacetyl-CoA. Propanoyl-CoA + Acetyl-CoA <=> CoA + 2-Methylacetoacetyl-CoA (R00927, EC 2.3.1.16). Catalysed by acetyl-CoA acyltransferase: MjAS7_2344.
Malonyl-CoA <=> Dodecanoyl-[acyl-carrier protein]. Malonyl-CoA + Acetyl-CoA <=> Dodecanoyl-[acyl-carrier protein] (R11671). Catalysed by 3-oxoacyl-[acyl-carrier protein] reductase: MjAS7_0374, MjAS7_1013, MjAS7_1876, MjAS7_2158, MjAS7_2231, MjAS7_2890.
L-Aspartate <=> Oxaloacetate. L-Aspartate + 2-Oxoglutarate <=> Oxaloacetate + L-Glutamate (R00355, EC 2.6.1.1). Catalysed by aspartate aminotransferase: MjAS7_2809.
Glycerone phosphate <=> sn-Glycerol 1-phosphate. sn-Glycerol 1-phosphate + NAD+ <=> Glycerone phosphate + NADH + H+ (R05679, EC 1.1.1.261). Catalysed by glycerol-1-phosphate dehydrogenase [NAD(P)+]: MjAS7_0547.
sn-Glycerol 1-phosphate <=> 3-(O-Geranylgeranyl)-sn-glycerol 1-phosphate. Geranylgeranyl diphosphate + sn-Glycerol 1-phosphate <=> Diphosphate + 3-(O-Geranylgeranyl)-sn-glycerol 1-phosphate (R04158, EC 2.5.1.41). Catalysed by phosphoglycerol geranylgeranyltransferase: MjAS7_0580.
3-(O-Geranylgeranyl)-sn-glycerol 1-phosphate <=> 2,3-Bis-(O-geranylgeranyl)-sn-glycerol 1-phosphate. Geranylgeranyl diphosphate + 3-(O-Geranylgeranyl)-sn-glycerol 1-phosphate <=> Diphosphate + 2,3-Bis-(O-geranylgeranyl)-sn-glycerol 1-phosphate (R04520, EC 2.5.1.42). Catalysed by geranylgeranylglycerol-phosphate geranylgeranyltransferase: MjAS7_0233.
2,3-Bis-(O-geranylgeranyl)-sn-glycerol 1-phosphate <=> CDP-2,3-bis-(O-geranylgeranyl)-sn-glycerol. CTP + 2,3-Bis-(O-geranylgeranyl)-sn-glycerol 1-phosphate <=> Diphosphate + CDP-2,3-bis-(O-geranylgeranyl)-sn-glycerol (R08966, EC 2.7.7.67). Catalysed by CDP-2,3-bis-(O-geranylgeranyl)-sn-glycerol synthase: MjAS7_0341.
2,3-Bis-(O-geranylgeranyl)-sn-glycerol 1-phosphate <=> 2,3-Bis-(O-phytanyl)-sn-glycerol 1-phosphate. 2,3-Bis-(O-phytanyl)-sn-glycerol 1-phosphate + 8 NAD+ <=> 2,3-Bis-(O-geranylgeranyl)-sn-glycerol 1-phosphate + 8 NADH + 8 H+ (R10325, EC 1.3.1.101). Catalysed by digeranylgeranylglycerophospholipid reductase: MjAS7_1447.
2,3-Bis-(O-geranylgeranyl)-sn-glycerol 1-phosphate <=> 2,3-Bis-(O-phytanyl)-sn-glycerol 1-phosphate. 2,3-Bis-(O-phytanyl)-sn-glycerol 1-phosphate + 8 NADP+ <=> 2,3-Bis-(O-geranylgeranyl)-sn-glycerol 1-phosphate + 8 NADPH + 8 H+ (R10326, EC 1.3.1.101). Catalysed by digeranylgeranylglycerophospholipid reductase: MjAS7_1447.
2,3-Bis-(O-geranylgeranyl)-sn-glycerol 1-phosphate <=> 2,3-Bis-(O-phytanyl)-sn-glycerol 1-phosphate. 2,3-Bis-(O-phytanyl)-sn-glycerol 1-phosphate + Acceptor <=> 2,3-Bis-(O-geranylgeranyl)-sn-glycerol 1-phosphate + Reduced acceptor (R10331, EC 1.3.7.11). Catalysed by digeranylgeranylglycerophospholipid reductase: MjAS7_1447.
Glycerone phosphate <=> sn-Glycerol 1-phosphate. sn-Glycerol 1-phosphate + NADP+ <=> Glycerone phosphate + NADPH + H+ (R05680, EC 1.1.1.261). Catalysed by glycerol-1-phosphate dehydrogenase [NAD(P)+]: MjAS7_0547.
Pyruvate <=> Phosphoenolpyruvate. ATP + Pyruvate + H2O <=> AMP + Phosphoenolpyruvate + Orthophosphate (R00199, EC 2.7.9.2). Catalysed by pyruvate, water dikinase: MjAS7_2819.
Pyruvate <=> Phosphoenolpyruvate. ATP + Pyruvate <=> ADP + Phosphoenolpyruvate (R00200, EC 2.7.1.40). Catalysed by pyruvate kinase: MjAS7_2483.
Pyruvate <=> Acetyl-CoA. Pyruvate + CoA + NAD+ <=> Acetyl-CoA + CO2 + NADH + H+ (R00209, EC 1.2.1.104). Catalysed by dihydrolipoyl dehydrogenase: MjAS7_0271, MjAS7_0310, MjAS7_2082, MjAS7_2649.
Pyruvate <=> Acetyl-CoA. 2 Reduced ferredoxin + Acetyl-CoA + CO2 + 2 H+ <=> 2 Oxidized ferredoxin + Pyruvate + CoA (R01196, EC 1.2.7.1, 1.2.7.11). Catalysed by pyruvate ferredoxin oxidoreductase alpha subunit: MjAS7_0934, MjAS7_1250, MjAS7_2203; pyruvate ferredoxin oxidoreductase beta subunit: MjAS7_0935, MjAS7_1251, MjAS7_2202; pyruvate ferredoxin oxidoreductase delta subunit: MjAS7_0933, MjAS7_1249, MjAS7_2204; pyruvate ferredoxin oxidoreductase gamma subunit: MjAS7_0932, MjAS7_1248; 2-oxoglutarate/2-oxoacid ferredoxin oxidoreductase subunit alpha: MjAS7_1275; 2-oxoglutarate/2-oxoacid ferredoxin oxidoreductase subunit beta: MjAS7_1274.
Oxaloacetate <=> Phosphoenolpyruvate. GTP + Oxaloacetate <=> GDP + Phosphoenolpyruvate + CO2 (R00431, EC 4.1.1.32). Catalysed by phosphoenolpyruvate carboxykinase (GTP): MjAS7_2545.
Oxaloacetate <=> Phosphoenolpyruvate. ITP + Oxaloacetate <=> IDP + Phosphoenolpyruvate + CO2 (R00726, EC 4.1.1.32). Catalysed by phosphoenolpyruvate carboxykinase (GTP): MjAS7_2545.
4-Coumarate <=> 4-Hydroxystyrene. 4-Coumarate <=> 4-Hydroxystyrene + CO2 (R02952, EC 4.1.1.102). Catalysed by flavin prenyltransferase: MjAS7_0512.
L-Tyrosine <=> 3-(4-Hydroxyphenyl)pyruvate. L-Tyrosine + 2-Oxoglutarate <=> 3-(4-Hydroxyphenyl)pyruvate + L-Glutamate (R00734, EC 2.6.1.1, 2.6.1.9). Catalysed by aspartate aminotransferase: MjAS7_2809; histidinol-phosphate aminotransferase: MjAS7_0242, MjAS7_0497.
Geranylgeranyl diphosphate <=> all-trans-Hexaprenyl diphosphate. Geranylgeranyl diphosphate + 2 Isopentenyl diphosphate <=> all-trans-Hexaprenyl diphosphate + 2 Diphosphate (R09246, EC 2.5.1.82). Catalysed by hexaprenyl diphosphate synthase: MjAS7_1457.
Menaquinone <=> Menaquinol. Menaquinone + H+ + NADH <=> Menaquinol + NAD+ (R02964, EC 1.6.5.2). Catalysed by NAD(P)H dehydrogenase (quinone): MjAS7_1128.
Phylloquinol <=> Phylloquinone. Phylloquinone + NADH + H+ <=> Phylloquinol + NAD+ (R03816, EC 1.6.5.2). Catalysed by NAD(P)H dehydrogenase (quinone): MjAS7_1128.
2-Oxoglutarate <=> Succinyl-CoA. 2 Reduced ferredoxin + Succinyl-CoA + CO2 + 2 H+ <=> 2 Oxidized ferredoxin + 2-Oxoglutarate + CoA (R01197, EC 1.2.7.11, 1.2.7.3). Catalysed by 2-oxoglutarate/2-oxoacid ferredoxin oxidoreductase subunit alpha: MjAS7_1275; 2-oxoglutarate/2-oxoacid ferredoxin oxidoreductase subunit beta: MjAS7_1274.
2-Oxoglutarate <=> Succinyl-CoA. 2-Oxoglutarate + CoA + NAD+ <=> Succinyl-CoA + CO2 + NADH + H+ (R08549, EC 1.2.1.105). Catalysed by dihydrolipoyl dehydrogenase: MjAS7_0271, MjAS7_0310, MjAS7_2082, MjAS7_2649.
Protoporphyrin <=> Magnesium protoporphyrin. ATP + Protoporphyrin + Magnesium cation + H2O <=> ADP + Orthophosphate + Magnesium protoporphyrin + 2 H+ (R03877, EC 6.6.1.1). Catalysed by magnesium chelatase subunit D: MjAS7_0391.
Heme <=> Heme O. Heme + H2O + trans,trans-Farnesyl diphosphate <=> Heme O + Diphosphate (R07411, EC 2.5.1.141). Catalysed by heme o synthase: MjAS7_0303.
3-Phospho-D-glycerate <=> 3-Phospho-D-glyceroyl phosphate. ATP + 3-Phospho-D-glycerate <=> ADP + 3-Phospho-D-glyceroyl phosphate (R01512, EC 2.7.2.3). Catalysed by phosphoglycerate kinase: MjAS7_2769.
3-Phospho-D-glycerate <=> 3-Phosphonooxypyruvate. 3-Phospho-D-glycerate + NAD+ <=> 3-Phosphonooxypyruvate + NADH + H+ (R01513, EC 1.1.1.95). Catalysed by D-3-phosphoglycerate dehydrogenase / 2-oxoglutarate reductase: MjAS7_2800.
L-Serine <=> Pyruvate. L-Serine <=> Pyruvate + Ammonia (R00220, EC 4.3.1.19). Catalysed by threonine dehydratase: MjAS7_0598.
2-(2'-Methylthio)ethylmalic acid <=> 3-(2'-Methylthio)ethylmalic acid (R08620, EC 4.2.1.170). Catalysed by 3-isopropylmalate/(R)-2-methylmalate dehydratase large subunit: MjAS7_1612.
L-Homocysteine <=> L-Methionine. 5-Methyltetrahydropteroyltri-L-glutamate + L-Homocysteine <=> Tetrahydropteroyltri-L-glutamate + L-Methionine (R04405, EC 2.1.1.14). Catalysed by 5-methyltetrahydropteroyltriglutamate--homocysteine methyltransferase: MjAS7_0540, MjAS7_0541.
D-Glycerate <=> 2-Phospho-D-glycerate. D-Glycerate + ATP <=> 2-Phospho-D-glycerate + ADP (R08572, EC 2.7.1.165). Catalysed by glycerate 2-kinase: MjAS7_0314.
2-Phospho-D-glycerate <=> Phosphoenolpyruvate. 2-Phospho-D-glycerate <=> Phosphoenolpyruvate + H2O (R00658, EC 4.2.1.11). Catalysed by enolase 1/2/3: MjAS7_2793.
2-Phospho-D-glycerate <=> 3-Phospho-D-glycerate (R01518, EC 5.4.2.11, 5.4.2.12). Catalysed by 2,3-bisphosphoglycerate-dependent phosphoglycerate mutase: MjAS7_1545; 2,3-bisphosphoglycerate-independent phosphoglycerate mutase: MjAS7_0530.
Ammonia <=> L-Glutamine. L-Glutamine + H2O <=> L-Glutamate + Ammonia (R00256, EC 3.5.1.2, 6.3.5.5). Catalysed by carbamoyl-phosphate synthase large subunit: MjAS7_0290; carbamoyl-phosphate synthase small subunit: MjAS7_0289; phosphoribosylformylglycinamidine synthase subunit PurQ / glutaminase: MjAS7_0279.
L-Proline <=> (S)-1-Pyrroline-5-carboxylate. L-Proline + NAD+ <=> (S)-1-Pyrroline-5-carboxylate + NADH + H+ (R01248, EC 1.5.1.2). Catalysed by pyrroline-5-carboxylate reductase: MjAS7_1832.
L-Proline <=> (S)-1-Pyrroline-5-carboxylate. L-Proline + NADP+ <=> (S)-1-Pyrroline-5-carboxylate + NADPH + H+ (R01251, EC 1.5.1.2). Catalysed by pyrroline-5-carboxylate reductase: MjAS7_1832.
ADP <=> ATP. ATP + H2O <=> ADP + Orthophosphate (R00086, EC 3.6.1.15). Catalysed by nucleoside-triphosphatase: MjAS7_1488.
ADP <=> ATP. ATP + NDP <=> ADP + Nucleoside triphosphate (R00331, EC 2.7.4.6). Catalysed by nucleoside-diphosphate kinase: MjAS7_0616.
S-Adenosylmethioninamine + Putrescine <=> Spermidine. S-Adenosylmethioninamine + Putrescine <=> 5'-Methylthioadenosine + Spermidine (R01920, EC 2.5.1.16). Catalysed by spermidine synthase: MjAS7_0545.
sn-Glycerol 3-phosphate <=> Glycerone phosphate. sn-Glycerol 3-phosphate + FAD <=> Glycerone phosphate + FADH2 (R00848, EC 1.1.5.3). Catalysed by glycerol-3-phosphate dehydrogenase subunit C: MjAS7_0919.
2-Polyprenyl-6-methoxy-1,4-benzoquinone <=> 2-Polyprenyl-3-methyl-6-methoxy-1,4-benzoquinone. 2-Polyprenyl-6-methoxy-1,4-benzoquinone + S-Adenosyl-L-methionine <=> 2-Polyprenyl-3-methyl-6-methoxy-1,4-benzoquinone + S-Adenosyl-L-homocysteine (R08774). Catalysed by demethylmenaquinone methyltransferase / 2-methoxy-6-polyprenyl-1,4-benzoquinol methylase: MjAS7_2263.
D-Fructose 1,6-bisphosphate <=> Glycerone phosphate + D-Glyceraldehyde 3-phosphate (R01068, EC 4.1.2.13). Catalysed by fructose 1,6-bisphosphate aldolase/phosphatase: MjAS7_0553; fructose-bisphosphate aldolase, class I: MjAS7_0847.
D-Glyceraldehyde 3-phosphate <=> Glycerone phosphate (R01015, EC 5.3.1.1). Catalysed by triosephosphate isomerase (TIM): MjAS7_2544.
D-Glyceraldehyde 3-phosphate <=> 3-Phospho-D-glyceroyl phosphate. D-Glyceraldehyde 3-phosphate + Orthophosphate + NAD+ <=> 3-Phospho-D-glyceroyl phosphate + NADH + H+ (R01061, EC 1.2.1.59). Catalysed by glyceraldehyde-3-phosphate dehydrogenase (NAD(P)+) (phosphorylating): MjAS7_2768.
D-Glyceraldehyde 3-phosphate <=> 3-Phospho-D-glyceroyl phosphate. D-Glyceraldehyde 3-phosphate + Orthophosphate + NADP+ <=> 3-Phospho-D-glyceroyl phosphate + NADPH + H+ (R01063, EC 1.2.1.59). Catalysed by glyceraldehyde-3-phosphate dehydrogenase (NAD(P)+) (phosphorylating): MjAS7_2768.
D-Glyceraldehyde 3-phosphate + D-Fructose 6-phosphate <=> D-Erythrose 4-phosphate + D-Xylulose 5-phosphate. D-Fructose 6-phosphate + D-Glyceraldehyde 3-phosphate <=> D-Erythrose 4-phosphate + D-Xylulose 5-phosphate (R01067, EC 2.2.1.1). Catalysed by transketolase: MjAS7_0157, MjAS7_0158.
D-Glyceraldehyde 3-phosphate + Sedoheptulose 7-phosphate <=> D-Xylulose 5-phosphate + D-Ribose 5-phosphate. Sedoheptulose 7-phosphate + D-Glyceraldehyde 3-phosphate <=> D-Ribose 5-phosphate + D-Xylulose 5-phosphate (R01641, EC 2.2.1.1). Catalysed by transketolase: MjAS7_0157, MjAS7_0158.
D-Ribose 5-phosphate <=> 5-Phospho-alpha-D-ribose 1-diphosphate. ATP + D-Ribose 5-phosphate <=> AMP + 5-Phospho-alpha-D-ribose 1-diphosphate (R01049, EC 2.7.6.1). Catalysed by ribose-phosphate pyrophosphokinase: MjAS7_2942.
D-Ribose 5-phosphate <=> D-Ribulose 5-phosphate (R01056, EC 5.3.1.6). Catalysed by ribose 5-phosphate isomerase A: MjAS7_0576.
D-Fructose 6-phosphate <=> D-Fructose 1,6-bisphosphate. D-Fructose 1,6-bisphosphate + H2O <=> D-Fructose 6-phosphate + Orthophosphate (R00762, EC 3.1.3.11). Catalysed by fructose 1,6-bisphosphate aldolase/phosphatase: MjAS7_0553.
L-2-Aminoadipate <=> 2-Oxoadipate. L-2-Aminoadipate + 2-Oxoglutarate <=> 2-Oxoadipate + L-Glutamate (R01939, EC 2.6.1.39). Catalysed by 2-aminoadipate transaminase: MjAS7_0426, MjAS7_1716.
2-Oxoadipate <=> Glutaryl-CoA. 2-Oxoadipate + CoA + NAD+ <=> Glutaryl-CoA + CO2 + NADH + H+ (R01933, EC 1.2.1.-). Catalysed by dihydrolipoyl dehydrogenase: MjAS7_0271, MjAS7_0310, MjAS7_2082, MjAS7_2649.
Indole <=> L-Tryptophan. L-Serine + Indole <=> L-Tryptophan + H2O (R00674, EC 4.2.1.20). Catalysed by tryptophan synthase alpha chain: MjAS7_2815; tryptophan synthase beta chain: MjAS7_2816.
S-Adenosyl-L-methionine <=> S-Adenosylmethioninamine. S-Adenosyl-L-methionine + H+ <=> S-Adenosylmethioninamine + CO2 (R00178, EC 4.1.1.50). Catalysed by S-adenosylmethionine decarboxylase: MjAS7_0236, MjAS7_2760.
L-Arginine <=> L-Citrulline. L-Arginine + H2O <=> L-Citrulline + Ammonia (R00552, EC 3.5.3.6). Catalysed by arginine deiminase: MjAS7_1698.
Agmatine <=> Putrescine. Agmatine + H2O <=> Putrescine + Urea (R01157, EC 3.5.3.11). Catalysed by agmatinase: MjAS7_0505, MjAS7_1239.
Propanoyl-CoA <=> (S)-Methylmalonyl-CoA. ATP + Propanoyl-CoA + HCO3- <=> ADP + Orthophosphate + (S)-Methylmalonyl-CoA (R01859, EC 6.4.1.3). Catalysed by acetyl-CoA/propionyl-CoA carboxylase: MjAS7_0730; acetyl-CoA/propionyl-CoA carboxylase: MjAS7_2439; biotin carboxyl carrier protein: MjAS7_0731.
Prephenate <=> 3-(4-Hydroxyphenyl)pyruvate. Prephenate + NAD+ <=> 3-(4-Hydroxyphenyl)pyruvate + CO2 + NADH + H+ (R01728, EC 1.3.1.12). Catalysed by chorismate mutase / prephenate dehydrogenase: MjAS7_0159.
Isocitrate <=> Oxalosuccinate. Isocitrate + NADP+ <=> Oxalosuccinate + NADPH + H+ (R01899, EC 1.1.1.42). Catalysed by isocitrate dehydrogenase: MjAS7_1469.
Oxalosuccinate <=> 2-Oxoglutarate. Oxalosuccinate <=> 2-Oxoglutarate + CO2 (R00268, EC 1.1.1.42). Catalysed by isocitrate dehydrogenase: MjAS7_1469.
(S)-Malate <=> Fumarate. (S)-Malate <=> Fumarate + H2O (R01082, EC 4.2.1.2). Catalysed by fumarate hydratase, class II: MjAS7_2555.
D-Glucose 1-phosphate <=> alpha-D-Glucose 6-phosphate (R00959, EC 5.4.2.2). Catalysed by phosphomannomutase / phosphoglucomutase: MjAS7_0809.
alpha-D-Glucose 6-phosphate <=> beta-D-Glucose 6-phosphate (R02739, EC 5.3.1.9). Catalysed by glucose/mannose-6-phosphate isomerase: MjAS7_0037, MjAS7_0381.
alpha-D-Glucose 6-phosphate <=> beta-D-Fructose 6-phosphate (R02740, EC 5.3.1.9). Catalysed by glucose/mannose-6-phosphate isomerase: MjAS7_0037, MjAS7_0381.
alpha-D-Glucose 6-phosphate <=> D-Fructose 6-phosphate (R13199, EC 5.3.1.9). Catalysed by glucose/mannose-6-phosphate isomerase: MjAS7_0037, MjAS7_0381.
D-Glucose 1-phosphate <=> D-Glucose 6-phosphate (R08639, EC 5.4.2.2). Catalysed by phosphomannomutase / phosphoglucomutase: MjAS7_0809.
D-Glucose <=> D-Glucono-1,5-lactone. D-Glucose + NADP+ <=> D-Glucono-1,5-lactone + NADPH + H+ (R07147, EC 1.1.1.359). Catalysed by aldose 1-dehydrogenase [NAD(P)+]: MjAS7_2196, MjAS7_2216, MjAS7_2369.
D-Glucose 6-phosphate <=> D-Fructose 6-phosphate (R00771, EC 5.3.1.9). Catalysed by glucose/mannose-6-phosphate isomerase: MjAS7_0037, MjAS7_0381.
D-Glucose 6-phosphate <=> 1D-myo-Inositol 3-phosphate (R07324, EC 5.5.1.4). Catalysed by myo-inositol-1-phosphate synthase: MjAS7_0202, MjAS7_2818.
1D-myo-Inositol 3-phosphate <=> myo-Inositol. 1D-myo-Inositol 3-phosphate + H2O <=> myo-Inositol + Orthophosphate (R01187, EC 3.1.3.25). Catalysed by myo-inositol-1(or 4)-monophosphatase: MjAS7_1395.
myo-Inositol <=> 2,4,6/3,5-Pentahydroxycyclohexanone. myo-Inositol + NAD+ <=> 2,4,6/3,5-Pentahydroxycyclohexanone + NADH + H+ (R01183, EC 1.1.1.18). Catalysed by myo-inositol 2-dehydrogenase / D-chiro-inositol 1-dehydrogenase: MjAS7_2194, MjAS7_2197.
Starch <=> Maltose + Dextrin. Starch <=> Dextrin + Maltose (R02112, EC 3.2.1.1). Catalysed by alpha-amylase: MjAS7_2489.
Maltodextrin <=> Maltose. Maltodextrin + H2O <=> Maltose (R11262, EC 3.2.1.1). Catalysed by alpha-amylase: MjAS7_2489.
O-Succinyl-L-homoserine <=> Succinate + L-Cystathionine. O-Succinyl-L-homoserine + L-Cysteine <=> L-Cystathionine + Succinate (R03260, EC 2.5.1.48). Catalysed by cystathionine gamma-synthase: MjAS7_1439.
Succinate <=> Succinyl-CoA. ATP + Succinate + CoA <=> ADP + Orthophosphate + Succinyl-CoA (R00405, EC 6.2.1.5). Catalysed by succinyl-CoA synthetase alpha subunit: MjAS7_2679; succinyl-CoA synthetase beta subunit: MjAS7_2680.
Succinate <=> Fumarate. Quinone + Succinate <=> Hydroquinone + Fumarate (R02164, EC 1.3.5.1). Catalysed by succinate dehydrogenase flavoprotein subunit: MjAS7_1443; succinate dehydrogenase iron-sulfur subunit: MjAS7_1442; succinate dehydrogenase cytochrome b subunit: MjAS7_1441; succinate dehydrogenase subunit D: MjAS7_1440.
Succinate <=> Succinyl-CoA. Succinyl-CoA + Acetate <=> Acetyl-CoA + Succinate (R10343, EC 2.8.3.18). Catalysed by succinyl-CoA:acetate CoA-transferase: MjAS7_2225.
L-Threonine <=> 2-Oxobutanoate. L-Threonine <=> 2-Oxobutanoate + Ammonia (R00996, EC 4.3.1.19). Catalysed by threonine dehydratase: MjAS7_0598.
Links Echinenone and 3'-Hydroxyechinenone. Echinenone + 2 Reduced ferredoxin + H+ + Oxygen <=> 3'-Hydroxyechinenone + 2 Oxidized ferredoxin + H2O (R07561, EC 1.14.15.24). Catalysed by beta-carotene 3-hydroxylase: MjAS7_2116.
Links 3'-Hydroxyechinenone and Adonixanthin. 3'-Hydroxyechinenone + 2 Reduced ferredoxin + H+ + Oxygen <=> Adonixanthin + 2 Oxidized ferredoxin + H2O (R07569, EC 1.14.15.24). Catalysed by beta-carotene 3-hydroxylase: MjAS7_2116.
Echinenone <=> 3-Hydroxyechinenone. Echinenone + 2 Reduced ferredoxin + H+ + Oxygen <=> 3-Hydroxyechinenone + 2 Oxidized ferredoxin + H2O (R07562, EC 1.14.15.24). Catalysed by beta-carotene 3-hydroxylase: MjAS7_2116.
3-Hydroxyechinenone <=> Adonixanthin. 3-Hydroxyechinenone + 2 Reduced ferredoxin + H+ + Oxygen <=> Adonixanthin + 2 Oxidized ferredoxin + H2O (R07570, EC 1.14.15.24). Catalysed by beta-carotene 3-hydroxylase: MjAS7_2116.
Aminofructose 6-phosphate <=> Iminoerythrose 4-phosphate. Aminofructose 6-phosphate + D-Ribose 5-phosphate <=> Iminoerythrose 4-phosphate + Sedoheptulose 7-phosphate (R06590, EC 2.2.1.1). Catalysed by transketolase: MjAS7_0157, MjAS7_0158.
AMP <=> ADP. ATP + AMP <=> 2 ADP (R00127, EC 2.7.4.3). Catalysed by adenylate kinase: MjAS7_0705; adenylate kinase: MjAS7_0487.
L-Asparagine <=> L-Aspartate. L-Asparagine + H2O <=> L-Aspartate + Ammonia (R00485, EC 3.5.1.1). Catalysed by L-asparaginase / beta-aspartyl-peptidase: MjAS7_1451.
Sulfate <=> Adenylyl sulfate. ATP + Sulfate <=> Diphosphate + Adenylyl sulfate (R00529, EC 2.7.7.4). Catalysed by sulfate adenylyltransferase: MjAS7_1804.
Ethanol <=> Acetaldehyde. Ethanol + NAD+ <=> Acetaldehyde + NADH + H+ (R00754, EC 1.1.1.1). Catalysed by alcohol dehydrogenase, propanol-preferring: MjAS7_2283.
5-Phosphoribosylamine <=> 5-Phospho-alpha-D-ribose 1-diphosphate. 5-Phosphoribosylamine + Diphosphate + L-Glutamate <=> L-Glutamine + 5-Phospho-alpha-D-ribose 1-diphosphate + H2O (R01072, EC 2.4.2.14). Catalysed by amidophosphoribosyltransferase: MjAS7_0281, MjAS7_0282.
Butanoyl-CoA <=> Crotonoyl-CoA. Butanoyl-CoA + FAD <=> FADH2 + Crotonoyl-CoA (R01175, EC 1.3.8.1, 1.3.8.7). Catalysed by butyryl-CoA dehydrogenase: MjAS7_0390; acyl-CoA dehydrogenase: MjAS7_0897, MjAS7_2226.
alpha-D-Glucose <=> beta-D-Glucose (R01602, EC 5.1.3.3). Catalysed by aldose 1-epimerase: MjAS7_2551.
(S)-3-Hydroxybutanoyl-CoA <=> Crotonoyl-CoA. (S)-3-Hydroxybutanoyl-CoA <=> Crotonoyl-CoA + H2O (R03026, EC 4.2.1.17). Catalysed by enoyl-CoA hydratase: MjAS7_1064.
(S)-2-Methylbutanoyl-CoA <=> 2-Methylbut-2-enoyl-CoA. (S)-2-Methylbutanoyl-CoA + Acceptor <=> 2-Methylbut-2-enoyl-CoA + Reduced acceptor (R03172, EC 1.3.8.1, 1.3.8.7). Catalysed by butyryl-CoA dehydrogenase: MjAS7_0390; acyl-CoA dehydrogenase: MjAS7_0897, MjAS7_2226.
5-Phosphoribosylamine <=> 5'-Phosphoribosylglycinamide. ATP + 5-Phosphoribosylamine + Glycine <=> ADP + Orthophosphate + 5'-Phosphoribosylglycinamide (R04144, EC 6.3.4.13). Catalysed by phosphoribosylamine---glycine ligase: MjAS7_0283.
5'-Phosphoribosyl-N-formylglycinamide <=> 2-(Formamido)-N1-(5'-phosphoribosyl)acetamidine. ATP + 5'-Phosphoribosyl-N-formylglycinamide + L-Glutamine + H2O <=> ADP + Orthophosphate + 2-(Formamido)-N1-(5'-phosphoribosyl)acetamidine + L-Glutamate (R04463, EC 6.3.5.3). Catalysed by phosphoribosylformylglycinamidine synthase subunit PurS: MjAS7_0278; phosphoribosylformylglycinamidine synthase subunit PurQ / glutaminase: MjAS7_0279; phosphoribosylformylglycinamidine synthase subunit PurL: MjAS7_0280.
2-(Formamido)-N1-(5'-phosphoribosyl)acetamidine <=> Aminoimidazole ribotide. ATP + 2-(Formamido)-N1-(5'-phosphoribosyl)acetamidine <=> ADP + Orthophosphate + Aminoimidazole ribotide (R04208, EC 6.3.3.1). Catalysed by phosphoribosylformylglycinamidine cyclo-ligase: MjAS7_0284.
Aminoimidazole ribotide <=> 5-Carboxyamino-1-(5-phospho-D-ribosyl)imidazole. ATP + Aminoimidazole ribotide + HCO3- <=> ADP + Orthophosphate + 5-Carboxyamino-1-(5-phospho-D-ribosyl)imidazole (R07404, EC 6.3.4.18). Catalysed by 5-(carboxyamino)imidazole ribonucleotide synthase: MjAS7_2542.
5-Carboxyamino-1-(5-phospho-D-ribosyl)imidazole <=> 1-(5-Phospho-D-ribosyl)-5-amino-4-imidazolecarboxylate (R07405, EC 5.4.99.18). Catalysed by 5-(carboxyamino)imidazole ribonucleotide mutase: MjAS7_2541.
1-(5-Phospho-D-ribosyl)-5-amino-4-imidazolecarboxylate <=> 1-(5'-Phosphoribosyl)-5-amino-4-(N-succinocarboxamide)-imidazole. ATP + 1-(5-Phospho-D-ribosyl)-5-amino-4-imidazolecarboxylate + L-Aspartate <=> ADP + Orthophosphate + 1-(5'-Phosphoribosyl)-5-amino-4-(N-succinocarboxamide)-imidazole (R04591, EC 6.3.2.6). Catalysed by phosphoribosylaminoimidazole-succinocarboxamide synthase: MjAS7_0277.
1-(5'-Phosphoribosyl)-5-amino-4-(N-succinocarboxamide)-imidazole <=> 1-(5'-Phosphoribosyl)-5-amino-4-imidazolecarboxamide. 1-(5'-Phosphoribosyl)-5-amino-4-(N-succinocarboxamide)-imidazole <=> Fumarate + 1-(5'-Phosphoribosyl)-5-amino-4-imidazolecarboxamide (R04559, EC 4.3.2.2). Catalysed by adenylosuccinate lyase: MjAS7_0605.
1-(5'-Phosphoribosyl)-5-amino-4-imidazolecarboxamide <=> 1-(5'-Phosphoribosyl)-5-formamido-4-imidazolecarboxamide. Formate + ATP + 1-(5'-Phosphoribosyl)-5-amino-4-imidazolecarboxamide <=> ADP + Orthophosphate + 1-(5'-Phosphoribosyl)-5-formamido-4-imidazolecarboxamide (R06975, EC 6.3.4.23). Catalysed by 5-formaminoimidazole-4-carboxamide-1-(beta)-D-ribofuranosyl 5'-monophosphate synthetase: MjAS7_0603, MjAS7_0604.
5'-Phosphoribosylglycinamide <=> 5'-Phosphoribosyl-N-formylglycinamide. Formate + ATP + 5'-Phosphoribosylglycinamide <=> ADP + Orthophosphate + 5'-Phosphoribosyl-N-formylglycinamide (R06974, EC 6.3.1.21). Catalysed by phosphoribosylglycinamide formyltransferase 2: MjAS7_1287.
(2S,3S)-3-Hydroxy-2-methylbutanoyl-CoA <=> 2-Methylbut-2-enoyl-CoA. (2S,3S)-3-Hydroxy-2-methylbutanoyl-CoA <=> 2-Methylbut-2-enoyl-CoA + H2O (R04204, EC 4.2.1.17). Catalysed by enoyl-CoA hydratase: MjAS7_1064.
2-Octaprenyl-6-methoxy-1,4-benzoquinone <=> 2-Octaprenyl-3-methyl-6-methoxy-1,4-benzoquinone. 2-Octaprenyl-6-methoxy-1,4-benzoquinone + S-Adenosyl-L-methionine <=> 2-Octaprenyl-3-methyl-6-methoxy-1,4-benzoquinone + S-Adenosyl-L-homocysteine (R04990). Catalysed by demethylmenaquinone methyltransferase / 2-methoxy-6-polyprenyl-1,4-benzoquinol methylase: MjAS7_2263.
Sucrose <=> D-Fructose. Sucrose + H2O <=> D-Fructose + D-Glucose (R00801, EC 3.2.1.20). Catalysed by alpha-glucosidase: MjAS7_1742.
Links UDP-glucose and UDP-6-sulfoquinovose. UDP-glucose + Sulfite <=> UDP-6-sulfoquinovose + H2O (R05775, EC 3.13.1.1). Catalysed by UDP-sulfoquinovose synthase: MjAS7_0855.
Prephytoene diphosphate <=> all-trans-Phytoene + Diphosphate (R07270, EC 2.5.1.32). Catalysed by 15-cis-phytoene synthase: MjAS7_2115.
Enzyme N6-(dihydrolipoyl)lysine + NAD+ <=> Enzyme N6-(lipoyl)lysine + NADH + H+ (R07618, EC 1.8.1.4). Catalysed by dihydrolipoyl dehydrogenase: MjAS7_0271, MjAS7_0310, MjAS7_2082, MjAS7_2649.

Other genes on the map:
MjAS7_0748: acetylaminoadipate kinase [K05828; EC 2.7.2.17, 2.7.2.19]
MjAS7_0747: N-acetyl-gamma-glutamyl-phosphate reductase [K05829; EC 1.2.1.103, 1.2.1.106]
MjAS7_0752: aspartate aminotransferase family protein [K05830; EC 2.6.1.118, 2.6.1.124]

Modules complete in this genome:
Tryptophan biosynthesis, chorismate => tryptophan (M00023)
C10-C20 isoprenoid biosynthesis, bacteria (M00364)
C10-C20 isoprenoid biosynthesis, archaea (M00365)
Threonine biosynthesis, aspartate => homoserine => threonine (M00018)
C5 isoprenoid biosynthesis, mevalonate pathway (M00095)
Lycopene biosynthesis, geranylgeranyl-PP => lycopene (M00097)
Leucine biosynthesis, 2-oxoisovalerate => 2-oxoisocaproate (M00432)
dTDP-L-Rha biosynthesis, Glc-1P => dTDP-L-Rha (M00793)

Related pathways:
Glycolysis / Gluconeogenesis; Citrate cycle (TCA cycle); Pentose phosphate pathway; Ubiquinone and other terpenoid-quinone biosynthesis; Arginine biosynthesis; Purine metabolism; Alanine, aspartate and glutamate metabolism; Glycine, serine and threonine metabolism; Monobactam biosynthesis; Cysteine and methionine metabolism; Valine, leucine and isoleucine degradation; Valine, leucine and isoleucine biosynthesis; Lysine biosynthesis; Histidine metabolism; Tryptophan metabolism; Phenylalanine, tyrosine and tryptophan biosynthesis; Novobiocin biosynthesis; Cyanoamino acid metabolism; Starch and sucrose metabolism; Streptomycin biosynthesis; Polyketide sugar unit biosynthesis; Acarbose and validamycin biosynthesis; Glycerophospholipid metabolism; alpha-Linolenic acid metabolism; Glyoxylate and dicarboxylate metabolism; Butanoate metabolism; Riboflavin metabolism; Pantothenate and CoA biosynthesis; Porphyrin metabolism; Terpenoid backbone biosynthesis; Carotenoid biosynthesis
